Exchange and demand reactions in Bacteroides uniformis ATCC 8492
Subsystem of . (ModelSEED/MicrobiomeNotebooks), a genome-scale metabolic model of Bacteroides uniformis ATCC 8492. It holds 76 reactions.

Boundary reactions, extracellular, both ways: Deoxycytidine; Fe2+; Enterobactin; Thymidine; Putrescine; Phosphate; Formate; Zn2+; Phosphonate; H2; n-Butanol; Dulcose; fe3; Fe-enterochlin; H+; Mg; Hg2+; D-Malate; Deoxyadenosine; Mn2+; Methanol; Calomide; D-Lactate; Deoxyguanosine; L-Arabinose; H2S2O3; D-Galacturonate; Cu2+; Cl-; Xylose; Acetate; L-Rhamnose; Fumarate; CO2; Sulfate; Ethanol; Pyruvate; H2S; Glucuronate; Na+; Acetaldehyde; O2; Succinate; L-Lysine; Cytidine; (R)-1,2-Propanediol; H2O; Sulfite; Pb; L-Fucose; Deoxyuridine; PPi; K+; D-Glucose; Urea; Spermidine; Inosine; Cbl; Cd2+; Adenosine; Uridine; Guanosine; NH3; Vitamin B12; chromate; Melibiose; Adenine; Deoxyinosine; Tetrathionate; Galactose; Oxalate.
Boundary reactions, cytosol, leaves the system: p-Cresol; S-Adenosyl-4-methylthio-2-oxobutanoate; 5'-Deoxyadenosine; Biomass; glycogen(n-1).